# Tyrosine metabolism - Methanobacterium sp. BRmetb2
KEGG pathway mett00350
Organism: Methanobacterium sp. BRmetb2 (Prokaryotes > Archaea > Methanobacteriota > Methanobacterium)
Genes are placed on KEGG's reference pathway by orthology. The organism may not use every step.
Class: Metabolism > Amino acid metabolism

[Reactions]
- L-Tyrosine <=> 3-(4-Hydroxyphenyl)pyruvate. L-Tyrosine + 2-Oxoglutarate <=> 3-(4-Hydroxyphenyl)pyruvate + L-Glutamate (R00734, EC 2.6.1.1, 2.6.1.9). Catalysed by aspartate aminotransferase: CIT01_08535; histidinol-phosphate aminotransferase: CIT01_06525.
- L-Tyrosine => Tyramine. L-Tyrosine <=> Tyramine + CO2 (R00736, EC 4.1.1.25). Catalysed by tyrosine decarboxylase / aspartate 1-decarboxylase: CIT01_03490.
